A KEGG organism pathway
Organism: Sphingorhabdus sp. SMR4y (Prokaryotes > Bacteria > Alphaproteobacteria > Sphingorhabdus)
Projected from a reference pathway through KEGG orthologs, so not all of it need apply to this organism.

[Genes]
* SPHFLASMR4Y_01416: preprotein translocase subunit SecY [K03076]
* SPHFLASMR4Y_01996: preprotein translocase subunit SecE [K03073]
* SPHFLASMR4Y_01078: preprotein translocase subunit SecG [K03075]
* SPHFLASMR4Y_01371: preprotein translocase subunit SecD [K03072]
* SPHFLASMR4Y_01370: preprotein translocase subunit SecF [K03074]
* SPHFLASMR4Y_01372: preprotein translocase subunit YajC [K03210]
* yidC (SPHFLASMR4Y_02504): membrane protein insertase YidC [K03217]
* SPHFLASMR4Y_01057: preprotein translocase subunit SecA [K03070; EC 7.4.2.8]
* secB (SPHFLASMR4Y_02497): protein-export protein SecB [K03071]
* ffh (SPHFLASMR4Y_00864): signal recognition particle protein [K03106; EC 3.6.5.4]
* SPHFLASMR4Y_00957: bacterial small SRP [K01983]
* ftsY (SPHFLASMR4Y_00868): signal recognition particle receptor FtsY [K03110]
* tatA (SPHFLASMR4Y_00068): Sec-independent protein translocase protein TatA [K03116]
* tatB (SPHFLASMR4Y_00069): Sec-independent protein translocase protein TatB [K03117]
* tatC (SPHFLASMR4Y_00070): Sec-independent protein translocase protein TatC [K03118]
* lepB (SPHFLASMR4Y_00823): signal peptidase I [K03100; EC 3.4.21.89]
* lepB (SPHFLASMR4Y_03040): signal peptidase I [K03100; EC 3.4.21.89]
* lspA (SPHFLASMR4Y_01538): lipoprotein signal peptidase [K03101; EC 3.4.23.36]

The pathway described above: Protein export - Sphingorhabdus sp. SMR4y
KEGG pathway sfla03060
Class: Genetic Information Processing > Folding, sorting and degradation
